One subsystem of blankName (SysBioChalmers/Yarrowia_Multifactor), a genome-scale metabolic model of Yarrowia lipolytica CLIB122: 68 reactions and 28 genes.

reaction | equation | compartment | EC | gene rule | PMID
PC phospholipase B | H2O [cell envelope] + phosphatidylcholine [cell envelope] + 0.00978312 prot_Q6C5Q6 [cytoplasm] → 1-acylglycerophosphocholine [cell envelope] + fatty acid [cell envelope] + H+_p+1 [cell envelope] | several | - | YALI0E16060g | -
LPC phospholipase B | H2O [cell envelope] + 1-acylglycerophosphocholine [cell envelope] + 0.00978312 prot_Q6C5Q6 [cytoplasm] → sn-glycero-3-phosphocholine [cell envelope] + fatty acid [cell envelope] + H+_p+1 [cell envelope] | several | - | YALI0E16060g | -
LPC phospholipase B | H2O [cell envelope] + 1-acylglycerophosphocholine [cell envelope] + 0.00884121 prot_Q6C9U9 [cytoplasm] → sn-glycero-3-phosphocholine [cell envelope] + fatty acid [cell envelope] + H+_p+1 [cell envelope] | several | - | YALI0D08206g | -
LPC phospholipase B | H2O [cell envelope] + 1-acylglycerophosphocholine [cell envelope] + 0.00857286 prot_B5FVA8 [cytoplasm] → sn-glycero-3-phosphocholine [cell envelope] + fatty acid [cell envelope] + H+_p+1 [cell envelope] | several | - | YALI0B01771g | -
LPC phospholipase B | H2O [cell envelope] + 1-acylglycerophosphocholine [cell envelope] + 0.00863066 prot_Q6C4Z3 [cytoplasm] → sn-glycero-3-phosphocholine [cell envelope] + fatty acid [cell envelope] + H+_p+1 [cell envelope] | several | - | YALI0E22462g | -
PC phospholipase B | H2O [cell envelope] + phosphatidylcholine [cell envelope] + 0.00884121 prot_Q6C9U9 [cytoplasm] → 1-acylglycerophosphocholine [cell envelope] + fatty acid [cell envelope] + H+_p+1 [cell envelope] | several | - | YALI0D08206g | -
PC phospholipase B | H2O [cell envelope] + phosphatidylcholine [cell envelope] + 0.00857286 prot_B5FVA8 [cytoplasm] → 1-acylglycerophosphocholine [cell envelope] + fatty acid [cell envelope] + H+_p+1 [cell envelope] | several | - | YALI0B01771g | -
PC phospholipase B | H2O [cell envelope] + phosphatidylcholine [cell envelope] + 0.00863066 prot_Q6C4Z3 [cytoplasm] → 1-acylglycerophosphocholine [cell envelope] + fatty acid [cell envelope] + H+_p+1 [cell envelope] | several | - | YALI0E22462g | -
PE phospholipase B | H2O [cell envelope] + phosphatidylethanolamine [cell envelope] + 0.315709 prot_Q6C5Q6 [cytoplasm] → fatty acid [cell envelope] + 1-acylglycerophosphoethanolamine [cell envelope] + H+_p+1 [cell envelope] | several | - | YALI0E16060g | -
LPE phospholipase B | H2O [cell envelope] + 1-acylglycerophosphoethanolamine [cell envelope] + 0.00978312 prot_Q6C5Q6 [cytoplasm] → fatty acid [cell envelope] + sn-glycero-3-phosphoethanolamine [cell envelope] + H+_p+1 [cell envelope] | several | - | YALI0E16060g | -
LPE phospholipase B | H2O [cell envelope] + 1-acylglycerophosphoethanolamine [cell envelope] + 0.00884121 prot_Q6C9U9 [cytoplasm] → fatty acid [cell envelope] + sn-glycero-3-phosphoethanolamine [cell envelope] + H+_p+1 [cell envelope] | several | - | YALI0D08206g | -
LPE phospholipase B | H2O [cell envelope] + 1-acylglycerophosphoethanolamine [cell envelope] + 0.00857286 prot_B5FVA8 [cytoplasm] → fatty acid [cell envelope] + sn-glycero-3-phosphoethanolamine [cell envelope] + H+_p+1 [cell envelope] | several | - | YALI0B01771g | -
LPE phospholipase B | H2O [cell envelope] + 1-acylglycerophosphoethanolamine [cell envelope] + 0.00863066 prot_Q6C4Z3 [cytoplasm] → fatty acid [cell envelope] + sn-glycero-3-phosphoethanolamine [cell envelope] + H+_p+1 [cell envelope] | several | - | YALI0E22462g | -
PE phospholipase B | H2O [cell envelope] + phosphatidylethanolamine [cell envelope] + 0.0682324 prot_Q6C9U9 [cytoplasm] → fatty acid [cell envelope] + 1-acylglycerophosphoethanolamine [cell envelope] + H+_p+1 [cell envelope] | several | - | YALI0D08206g | -
PE phospholipase B | H2O [cell envelope] + phosphatidylethanolamine [cell envelope] + 1.61152 prot_B5FVA8 [cytoplasm] → fatty acid [cell envelope] + 1-acylglycerophosphoethanolamine [cell envelope] + H+_p+1 [cell envelope] | several | - | YALI0B01771g | -
PE phospholipase B | H2O [cell envelope] + phosphatidylethanolamine [cell envelope] + 0.0418064 prot_Q6C4Z3 [cytoplasm] → fatty acid [cell envelope] + 1-acylglycerophosphoethanolamine [cell envelope] + H+_p+1 [cell envelope] | several | - | YALI0E22462g | -
PS phospholipase B | H2O [cell envelope] + phosphatidyl-L-serine [cell envelope] + 0.00978312 prot_Q6C5Q6 [cytoplasm] → fatty acid [cell envelope] + 1-acylglycerophosphoserine [cell envelope] + H+_p+1 [cell envelope] | several | - | YALI0E16060g | -
LPS phospholipase B | H2O [cell envelope] + 1-acylglycerophosphoserine [cell envelope] + 0.00978312 prot_Q6C5Q6 [cytoplasm] → fatty acid [cell envelope] + sn-glycero-3-phosphoserine [cell envelope] + H+_p+1 [cell envelope] | several | - | YALI0E16060g | -
LPS phospholipase B | H2O [cell envelope] + 1-acylglycerophosphoserine [cell envelope] + 0.00884121 prot_Q6C9U9 [cytoplasm] → fatty acid [cell envelope] + sn-glycero-3-phosphoserine [cell envelope] + H+_p+1 [cell envelope] | several | - | YALI0D08206g | -
LPS phospholipase B | H2O [cell envelope] + 1-acylglycerophosphoserine [cell envelope] + 0.00857286 prot_B5FVA8 [cytoplasm] → fatty acid [cell envelope] + sn-glycero-3-phosphoserine [cell envelope] + H+_p+1 [cell envelope] | several | - | YALI0B01771g | -
LPS phospholipase B | H2O [cell envelope] + 1-acylglycerophosphoserine [cell envelope] + 0.00863066 prot_Q6C4Z3 [cytoplasm] → fatty acid [cell envelope] + sn-glycero-3-phosphoserine [cell envelope] + H+_p+1 [cell envelope] | several | - | YALI0E22462g | -
PS phospholipase B | H2O [cell envelope] + phosphatidyl-L-serine [cell envelope] + 0.00884121 prot_Q6C9U9 [cytoplasm] → fatty acid [cell envelope] + 1-acylglycerophosphoserine [cell envelope] + H+_p+1 [cell envelope] | several | - | YALI0D08206g | -
PS phospholipase B | H2O [cell envelope] + phosphatidyl-L-serine [cell envelope] + 0.00857286 prot_B5FVA8 [cytoplasm] → fatty acid [cell envelope] + 1-acylglycerophosphoserine [cell envelope] + H+_p+1 [cell envelope] | several | - | YALI0B01771g | -
PS phospholipase B | H2O [cell envelope] + phosphatidyl-L-serine [cell envelope] + 0.00863066 prot_Q6C4Z3 [cytoplasm] → fatty acid [cell envelope] + 1-acylglycerophosphoserine [cell envelope] + H+_p+1 [cell envelope] | several | - | YALI0E22462g | -
LPI phospholipase B | H2O [cell envelope] + 1-acylglycerophosphoinositol [cell envelope] + 0.00978312 prot_Q6C5Q6 [cytoplasm] → 1-(sn-glycero-3-phospho)-1D-myo-inositol [cell envelope] + fatty acid [cell envelope] + H+_p+1 [cell envelope] | several | - | YALI0E16060g | -
LPI phospholipase B | H2O [cell envelope] + 1-acylglycerophosphoinositol [cell envelope] + 0.00884121 prot_Q6C9U9 [cytoplasm] → 1-(sn-glycero-3-phospho)-1D-myo-inositol [cell envelope] + fatty acid [cell envelope] + H+_p+1 [cell envelope] | several | - | YALI0D08206g | -
LPI phospholipase B | H2O [cell envelope] + 1-acylglycerophosphoinositol [cell envelope] + 0.00857286 prot_B5FVA8 [cytoplasm] → 1-(sn-glycero-3-phospho)-1D-myo-inositol [cell envelope] + fatty acid [cell envelope] + H+_p+1 [cell envelope] | several | - | YALI0B01771g | -
LPI phospholipase B | H2O [cell envelope] + 1-acylglycerophosphoinositol [cell envelope] + 0.00863066 prot_Q6C4Z3 [cytoplasm] → 1-(sn-glycero-3-phospho)-1D-myo-inositol [cell envelope] + fatty acid [cell envelope] + H+_p+1 [cell envelope] | several | - | YALI0E22462g | -
PC phospholipase D | H2O [cell envelope] + phosphatidylcholine [cell envelope] + 62.3889 prot_Q6C5D8 [cytoplasm] → choline [cell envelope] + phosphatidate [cell envelope] + H+_p+1 [cell envelope] | several | - | YALI0E18898g | -
ethanolamine kinase | ATP + ethanolamine + 0.330698 prot_Q6C5L9 → H+_p+1 + ADP + O-phosphoethanolamine | cytoplasm | - | YALI0E16907g | -
choline phosphate cytididyltransferase | H+_p+1 + choline phosphate + CTP + 0.352586 prot_Q6C8N4 → diphosphate + CDP-choline | cytoplasm | - | YALI0D18271g | -
glycerol-3-phosphate dehydrogenase (NAD) | H+_p+1 + NADH + dihydroxyacetone phosphate + 0.0309537 prot_Q9UVF4 → NAD + glycerol 3-phosphate | cytoplasm | - | YALI0B02948g | -
phosphoethanolamine cytidyltransferase | H+_p+1 + CTP + O-phosphoethanolamine + 0.330887 prot_Q6CCV0 → diphosphate + CDP-ethanolamine | cytoplasm | - | YALI0C06303g | -
glycerol-3-phosphate/dihydroxyacetone phosphate acyltransferase | acyl-CoA [endoplasmic reticulum membrane] + dihydroxyacetone phosphate [endoplasmic reticulum membrane] + 9.29631 prot_Q6CDI7 [cytoplasm] → CoA [endoplasmic reticulum membrane] + acylglycerone phosphate [endoplasmic reticulum membrane] | several | - | YALI0C00209g | -
glycerol-3-phosphate/dihydroxyacetone phosphate acyltransferase | acyl-CoA [lipid particle] + dihydroxyacetone phosphate [lipid particle] + 9.29631 prot_Q6CDI7 [cytoplasm] → acylglycerone phosphate [lipid particle] + CoA [lipid particle] | several | - | YALI0C00209g | -
glycerol-3-phosphate/dihydroxyacetone phosphate acyltransferase | acyl-CoA [endoplasmic reticulum membrane] + glycerol 3-phosphate [endoplasmic reticulum membrane] + 10.9063 prot_Q6CDI7 [cytoplasm] → CoA [endoplasmic reticulum membrane] + 1-acyl-sn-glycerol 3-phosphate [endoplasmic reticulum membrane] | several | - | YALI0C00209g | -
glycerophosphodiester phosphodiesterase (glycerophosphocholine) | H2O + sn-glycero-3-phosphocholine + 37.5752 prot_Q6C3R1 → H+_p+1 + choline + glycerol 3-phosphate | cytoplasm | - | YALI0E32791g | -
choline kinase | ATP + choline + 0.271337 prot_Q6C5L9 → H+_p+1 + ADP + choline phosphate | cytoplasm | - | YALI0E16907g | -
phosphatidylserine decarboxylase | H+_p+1 [Golgi membrane] + phosphatidyl-L-serine [Golgi membrane] + 0.100252 prot_Q6CAE7 [cytoplasm] → CO2 [Golgi membrane] + phosphatidylethanolamine [Golgi membrane] | several | - | YALI0D03480g | -
phosphatidylserine decarboxylase | H+_p+1 [vacuolar membrane] + phosphatidyl-L-serine [vacuolar membrane] + 0.100252 prot_Q6CAE7 [cytoplasm] → CO2 [vacuolar membrane] + phosphatidylethanolamine [vacuolar membrane] | several | - | YALI0D03480g | -
phospholipase D | H2O [cell envelope] + phosphatidylcholine [cell envelope] + 62.3889 prot_Q6C5D8 [cytoplasm] → choline [cell envelope] + phosphatidate [cell envelope] + H+_p+1 [cell envelope] | several | - | YALI0E18898g | -
cardiolipin synthase | phosphatidylglycerol [mitochondrial membrane] + CDP-diacylglycerol [mitochondrial membrane] + 4472.33 prot_Q6C0K8 [cytoplasm] → CMP [mitochondrial membrane] + cardiolipin [mitochondrial membrane] + H+_p+1 [mitochondrial membrane] | several | - | YALI0F23837g | -
CL phospholipase | H2O [mitochondrial membrane] + cardiolipin [mitochondrial membrane] + 0.000971456 prot_Q6C8Q4 [cytoplasm] → monolysocardiolipin [mitochondrial membrane] + fatty acid [mitochondrial membrane] + H+_p+1 [mitochondrial membrane] | several | - | YALI0D17842g | -
MLCL:PC acyltransferase | monolysocardiolipin [mitochondrial membrane] + phosphatidylcholine [mitochondrial membrane] + 0.86101 prot_Q6CBZ7 [cytoplasm] → cardiolipin [mitochondrial membrane] + 1-acylglycerophosphocholine [mitochondrial membrane] | several | - | YALI0C14036g | -
MLCL:PC acyltransferase (reversible) | cardiolipin [mitochondrial membrane] + 1-acylglycerophosphocholine [mitochondrial membrane] + 0.86101 prot_Q6CBZ7 [cytoplasm] → monolysocardiolipin [mitochondrial membrane] + phosphatidylcholine [mitochondrial membrane] | several | - | YALI0C14036g | -
lysoPC acyltransferase, mitochondrial membrane | 1-acylglycerophosphocholine [mitochondrial membrane] + acyl-CoA [mitochondrial membrane] + 0.826397 prot_standard [cytoplasm] → phosphatidylcholine [mitochondrial membrane] + CoA [mitochondrial membrane] | several | - | - | -
lysophosphatidylcholine acyltransferase | 1-acylglycerophosphocholine [mitochondrial membrane] + acyl-CoA [mitochondrial membrane] + 0.826397 prot_standard [cytoplasm] → phosphatidylcholine [mitochondrial membrane] + CoA [mitochondrial membrane] | several | - | - | -
CDP-diacylglycerol synthase | CTP [mitochondrial membrane] + H+_p+1 [mitochondrial membrane] + phosphatidate [mitochondrial membrane] + 0.119138 prot_Q6C5X0 [cytoplasm] → CDP-diacylglycerol [mitochondrial membrane] + diphosphate [mitochondrial membrane] | several | - | YALI0E14443g | -
CDP-diacylglycerol synthase (reversible) | CDP-diacylglycerol [mitochondrial membrane] + diphosphate [mitochondrial membrane] + 1.56826 prot_Q6C5X0 [cytoplasm] → CTP [mitochondrial membrane] + H+_p+1 [mitochondrial membrane] + phosphatidate [mitochondrial membrane] | several | - | YALI0E14443g | -
phosphatidylserine decarboxylase | H+_p+1 [mitochondrial membrane] + phosphatidyl-L-serine [mitochondrial membrane] + 0.0475894 prot_Q6C893 [cytoplasm] → CO2 [mitochondrial membrane] + phosphatidylethanolamine [mitochondrial membrane] | several | - | YALI0D21604g | -
phosphatidylglycerolphosphate synthase | glycerol 3-phosphate [mitochondrial membrane] + CDP-diacylglycerol [mitochondrial membrane] + 0.219659 prot_Q6C5Y3 [cytoplasm] → CMP [mitochondrial membrane] + 3-(3-sn-phosphatidyl)-sn-glycerol 1-phosphate [mitochondrial membrane] + H+_p+1 [mitochondrial membrane] | several | - | YALI0E14102g | -
PGP phosphatase | H2O [mitochondrial membrane] + 3-(3-sn-phosphatidyl)-sn-glycerol 1-phosphate [mitochondrial membrane] + 0.248299 prot_Q6CH12 [cytoplasm] → phosphate [mitochondrial membrane] + phosphatidylglycerol [mitochondrial membrane] | several | - | YALI0A14157g | -
PG phospholipase C | H2O [mitochondrial membrane] + phosphatidylglycerol [mitochondrial membrane] + 0.460503 prot_Q6C2F9 [cytoplasm] → glycerol 3-phosphate [mitochondrial membrane] + diglyceride [mitochondrial membrane] + H+_p+1 [mitochondrial membrane] | several | - | YALI0F08217g | -
CDP-diacylglycerol synthase | CTP [endoplasmic reticulum membrane] + H+_p+1 [endoplasmic reticulum membrane] + phosphatidate [endoplasmic reticulum membrane] + 0.119138 prot_Q6C5X0 [cytoplasm] → CDP-diacylglycerol [endoplasmic reticulum membrane] + diphosphate [endoplasmic reticulum membrane] | several | - | YALI0E14443g | -
CDP-diacylglycerol synthase (reversible) | CDP-diacylglycerol [endoplasmic reticulum membrane] + diphosphate [endoplasmic reticulum membrane] + 1.56826 prot_Q6C5X0 [cytoplasm] → CTP [endoplasmic reticulum membrane] + H+_p+1 [endoplasmic reticulum membrane] + phosphatidate [endoplasmic reticulum membrane] | several | - | YALI0E14443g | -
phosphatidylinositol synthase | myo-inositol [endoplasmic reticulum membrane] + CDP-diacylglycerol [endoplasmic reticulum membrane] + 1.64013 prot_Q6C104 [cytoplasm] → CMP [endoplasmic reticulum membrane] + 1-phosphatidyl-1D-myo-inositol [endoplasmic reticulum membrane] + H+_p+1 [endoplasmic reticulum membrane] | several | - | YALI0F20328g | -
PS synthase | L-serine [endoplasmic reticulum membrane] + CDP-diacylglycerol [endoplasmic reticulum membrane] + 0.535436 prot_Q6C9T5 [cytoplasm] → CMP [endoplasmic reticulum membrane] + phosphatidyl-L-serine [endoplasmic reticulum membrane] + H+_p+1 [endoplasmic reticulum membrane] | several | - | YALI0D08514g | -
choline/ethanolaminephosphotransferase | CDP-ethanolamine [endoplasmic reticulum membrane] + diglyceride [endoplasmic reticulum membrane] + 0.757758 prot_Q6CCA9 [cytoplasm] → CMP [endoplasmic reticulum membrane] + phosphatidylethanolamine [endoplasmic reticulum membrane] + H+_p+1 [endoplasmic reticulum membrane] | several | - | YALI0C10989g | -
PE diacylglycerol acyltransferase | phosphatidylethanolamine [endoplasmic reticulum membrane] + diglyceride [endoplasmic reticulum membrane] + 0.513153 prot_Q6C5M4 [cytoplasm] → triglyceride [endoplasmic reticulum membrane] + 1-acylglycerophosphoethanolamine [endoplasmic reticulum membrane] | several | - | YALI0E16797g | - Closed in the default model.
PE diacylglycerol acyltransferase (reversible) | triglyceride [endoplasmic reticulum membrane] + 1-acylglycerophosphoethanolamine [endoplasmic reticulum membrane] + 5823.15 prot_Q6C5M4 [cytoplasm] → phosphatidylethanolamine [endoplasmic reticulum membrane] + diglyceride [endoplasmic reticulum membrane] | several | - | YALI0E16797g | - Closed in the default model.
phosphatidylethanolamine methyltransferase | S-adenosyl-L-methionine [endoplasmic reticulum membrane] + phosphatidylethanolamine [endoplasmic reticulum membrane] + 0.273862 prot_Q6C6U9 [cytoplasm] → S-adenosyl-L-homocysteine [endoplasmic reticulum membrane] + phosphatidyl-N-methylethanolamine [endoplasmic reticulum membrane] + H+_p+1 [endoplasmic reticulum membrane] | several | - | YALI0E06061g | -
phospholipid methyltransferase | S-adenosyl-L-methionine [endoplasmic reticulum membrane] + phosphatidyl-N-methylethanolamine [endoplasmic reticulum membrane] + 0.199837 prot_Q6C649 [cytoplasm] → S-adenosyl-L-homocysteine [endoplasmic reticulum membrane] + phosphatidyl-N,N-dimethylethanolamine [endoplasmic reticulum membrane] + H+_p+1 [endoplasmic reticulum membrane] | several | - | YALI0E12441g | -
phospholipid methyltransferase | S-adenosyl-L-methionine [endoplasmic reticulum membrane] + phosphatidyl-N,N-dimethylethanolamine [endoplasmic reticulum membrane] + 0.199837 prot_Q6C649 [cytoplasm] → S-adenosyl-L-homocysteine [endoplasmic reticulum membrane] + phosphatidylcholine [endoplasmic reticulum membrane] + H+_p+1 [endoplasmic reticulum membrane] | several | - | YALI0E12441g | -
PC phospholipase B | H2O [endoplasmic reticulum membrane] + phosphatidylcholine [endoplasmic reticulum membrane] + 0.0222437 prot_Q6CF18 [cytoplasm] → 1-acylglycerophosphocholine [endoplasmic reticulum membrane] + fatty acid [endoplasmic reticulum membrane] + H+_p+1 [endoplasmic reticulum membrane] | several | - | YALI0B11044g | -
LPC phospholipase B | H2O [endoplasmic reticulum membrane] + 1-acylglycerophosphocholine [endoplasmic reticulum membrane] + 0.0222437 prot_Q6CF18 [cytoplasm] → sn-glycero-3-phosphocholine [endoplasmic reticulum membrane] + fatty acid [endoplasmic reticulum membrane] + H+_p+1 [endoplasmic reticulum membrane] | several | - | YALI0B11044g | -
cholinephosphotransferase | CDP-choline [endoplasmic reticulum membrane] + diglyceride [endoplasmic reticulum membrane] + 0.830399 prot_Q6CCA9 [cytoplasm] → CMP [endoplasmic reticulum membrane] + phosphatidylcholine [endoplasmic reticulum membrane] + H+_p+1 [endoplasmic reticulum membrane] | several | - | YALI0C10989g | -
glycerol-3-phosphate dehydrogenase (fad) | FAD [mitochondrion] + glycerol 3-phosphate [mitochondrion] + 0.00695607 prot_Q6CEQ0 [cytoplasm] → dihydroxyacetone phosphate [mitochondrion] + FADH2 [mitochondrion] | several | - | YALI0B13970g | -
glycerol-3-phosphate dehydrogenase (NAD) | H+_p+1 [mitochondrion] + NADH [mitochondrion] + dihydroxyacetone phosphate [mitochondrion] + 0.0309537 prot_Q9UVF4 [cytoplasm] → NAD [mitochondrion] + glycerol 3-phosphate [mitochondrion] | several | - | YALI0B02948g | -

Subsystem: Glycerophospholipid metabolism